alpha-Linolenic acid metabolism in Limosilactobacillus reuteri I5007
Subsystem of Lactobacillus reuteri I5007 (Tjmoutinho/Lactobacillus), a genome-scale metabolic model of Limosilactobacillus reuteri I5007. It holds 3 reactions and 1 gene.
The model file names no subsystems; reactions are grouped by the subsystem or pathway that their identifiers have in BiGG, VMH, KEGG or MetaCyc, so a group may be only a fragment of its pathway.

1. rxn07680, EC 1.1.1.211, 1.1.1.35
   NAD + 3-Hydroxy-OPC8-CoA ⇌ NADH + H+ + 3-Oxo-OPC8-CoA  (cytosol)
   Genes: 1340495_._3_._peg_._1859

2. rxn07688, EC 1.1.1.211, 1.1.1.35
   NAD + 3-Hydroxy-OPC4-CoA ⇌ NADH + H+ + 3-Oxo-OPC4-CoA  (cytosol)
   Genes: 1340495_._3_._peg_._1859

3. rxn07684, EC 1.1.1.211, 1.1.1.35
   NAD + 3-Hydroxy-OPC6-CoA ⇌ NADH + H+ + 3-Oxo-OPC6-CoA  (cytosol)
   Genes: 1340495_._3_._peg_._1859